Fluorobenzoate degradation in Methylotenera sp. (strain 301)
Subsystem of Path2Models BMID000000141531, a genome-scale metabolic model of Methylotenera sp. (strain 301). It holds 2 reactions and 4 genes.
The model assigns no subsystems; reactions are grouped by the KEGG pathway of their KEGG reaction, so a group may be only a fragment of its pathway. Arrows are two-way because the pipeline did not curate directions.

- H2O + 4-Fluoromuconolactone <=> 2 H(+) + maleylacetate + fluoride in the intracellular. 4-fluoromuconolactone lactonohydrolase (EC 3.1.1.45), encoded by M301_1113 or M301_1811 or M301_2484 or M301_2657. KEGG R08121.
- H2O + 5-Fluoromuconolactone <=> 2 H(+) + maleylacetate + fluoride in the intracellular. 5-fluoromuconolactone lactonohydrolase (EC 3.1.1.45), encoded by M301_1113 or M301_1811 or M301_2484 or M301_2657. KEGG R08120.